Lactobacillus plantarum WJL (Tjmoutinho/Lactobacillus): Retinol metabolism
Organism: Lactiplantibacillus plantarum WJL
4 reactions and 6 genes.
The model file names no subsystems; reactions are grouped by the subsystem or pathway that their identifiers have in BiGG, VMH, KEGG or MetaCyc, so a group may be only a fragment of its pathway.

1. Palmitoyl-CoA:retinol O-acyltransferase, EC 2.3.1.76
   Palmitoyl-CoA + Retinol <=> CoA + Retinol palmitate  (cytosol)
   Genes: 1350466_._3_._peg_._81

2. Acyl-CoA:retinol O-acyltransferase, EC 2.3.1.76
   Retinol + Acyl-CoA <=> CoA + H+ + Retinyl ester  (cytosol)
   Genes: 1350466_._3_._peg_._81

3. Retinol:NAD+ oxidoreductase, EC 1.1.1.1, 1.1.1.105
   NAD + Retinol <=> NADH + H+ + Retinal  (cytosol)
   Genes: 1350466_._3_._peg_._1127 or 1350466_._3_._peg_._1979 or 1350466_._3_._peg_._2539 or 1350466_._3_._peg_._3335 or 1350466_._3_._peg_._575

4. Palmitoyl-CoA:retinol O-acyltransferase, EC 2.3.1.76
   Palmitoyl-CoA + 11-cis-Retinol <=> CoA + 11-cis-Retinyl palmitate  (cytosol)
   Genes: 1350466_._3_._peg_._81